Fructose and mannose metabolism in an organism or community that the file does not name
Subsystem of Model Exported from COBRA Toolbox (emilpaulitz/PCM), a genome-scale metabolic model of an organism or community that the file does not name. It holds 18 reactions and 8 genes.

- NADP+ + D-Sorbitol => NADPH + H+, proton + alpha-D-Glucose in the chloroplast. D-glucitol:NADP+ 1-oxidoreductase, no gene assigned. Evidence and GPR from Uniprot or BRENDA
- Adenosine 5-triphosphate + H+, proton + D-Fructose 6-phosphate => Adenosine 5-diphosphate + Fructose 1,6-bisphosphate in the chloroplast. ATP:D-fructose-6-phosphate 1-phosphotransferase (EC 2.7.1.11), encoded by ATShahdara_2G21640.
- Adenosine 5-triphosphate + H+, proton + D-Fructose 6-phosphate => Adenosine 5-diphosphate + Fructose 1,6-bisphosphate in the chloroplast. ATP:D-fructose-6-phosphate 1-phosphotransferase (EC 2.7.1.11), encoded by ATShahdara_5G60170.
- Adenosine 5-triphosphate + H+, proton + D-Fructose => Adenosine 5-diphosphate + D-Fructose 6-phosphate in the chloroplast. ATP:D-fructose 6-phosphotransferase, encoded by ATShahdara_1G59170.
- Adenosine 5-triphosphate + H+, proton + D-Fructose 6-phosphate => Adenosine 5-diphosphate + beta-D-Fructose 2,6-bisphosphate in the chloroplast. ATP:D-fructose-6-phosphate 2-phosphotransferase, no gene assigned. Evidence and GPR from Uniprot or BRENDA
- 2 H+, proton + D-Mannose 6-phosphate => D-Fructose 6-phosphate in the chloroplast. D-mannose-6-phosphate aldose-ketose-isomerase, no gene assigned. Evidence and GPR from Uniprot or BRENDA
- H+, proton + D-Mannose 1-phosphate + Guanosine diphosphate => Orthophosphate + GDP-mannose in the chloroplast. GDP:D-mannose-1-phosphate guanylyltransferase, no gene assigned. Evidence and GPR from Uniprot or BRENDA
- GDP-mannose => H2O, water + GDP-4-dehydro-6-deoxy-D-mannose in the chloroplast. GDP-alpha-D-mannose 4,6-hydro-lyase (GDP-4-dehydro-alpha-D-rhamnose-forming);, no gene assigned. Evidence and GPR from Uniprot or BRENDA
- NADPH + H+, proton + GDP-4-dehydro-6-deoxy-D-mannose => NADP+ + GDP-L-fucose in the chloroplast. GDP-L-fucose:NADP+ 4-oxidoreductase (3,5-epimerizing), encoded by ATShahdara_1G26560. Imported from aragem model, gpr from Uniprot
- 2 H+, proton + glycerone phosphate + D-Glyceraldehyde => D-Fructose 1-phosphate in the chloroplast. D-fructose 1-phosphate D-glyceraldehyde-3-phosphate-lyase (reversible), encoded by ATShahdara_2G10110.
- D-Fructose 1-phosphate => 2 H+, proton + glycerone phosphate + D-Glyceraldehyde in the chloroplast. D-fructose 1-phosphate D-glyceraldehyde-3-phosphate-lyase, encoded by ATShahdara_2G10110.
- 2 H+, proton + glycerone phosphate + D-Glyceraldehyde => D-Fructose 1-phosphate in the chloroplast. D-fructose 1-phosphate D-glyceraldehyde-3-phosphate-lyase (reversible), encoded by ATShahdara_2G20670.
- D-Fructose 1-phosphate => 2 H+, proton + glycerone phosphate + D-Glyceraldehyde in the chloroplast. D-fructose 1-phosphate D-glyceraldehyde-3-phosphate-lyase, encoded by ATShahdara_2G20670.
- 2 H+, proton + glycerone phosphate + D-Glyceraldehyde => D-Fructose 1-phosphate in the chloroplast. D-fructose 1-phosphate D-glyceraldehyde-3-phosphate-lyase (reversible), encoded by ATShahdara_4G45900.
- D-Fructose 1-phosphate => 2 H+, proton + glycerone phosphate + D-Glyceraldehyde in the chloroplast. D-fructose 1-phosphate D-glyceraldehyde-3-phosphate-lyase, encoded by ATShahdara_4G45900.
- Adenosine 5-triphosphate + H+, proton + L-Fucose => Adenosine 5-diphosphate + L-Fucose 1-phosphate in the chloroplast. ATP:L-fucose 1-phosphotransferase, no gene assigned. Evidence and GPR from Uniprot or BRENDA
- glycerone phosphate => Glyceraldehyde 3-phosphate in the chloroplast. D-glyceraldehyde-3-phosphate aldose-ketose-isomerase (reversible) (EC 5.3.1.1), encoded by ATShahdara_2G20520.
- Glyceraldehyde 3-phosphate => glycerone phosphate in the chloroplast. D-glyceraldehyde-3-phosphate aldose-ketose-isomerase (EC 5.3.1.1), encoded by ATShahdara_2G20520.

Genes: ATShahdara_2G21640, ATShahdara_5G60170, ATShahdara_1G59170, ATShahdara_2G20520, ATShahdara_2G10110, ATShahdara_2G20670, ATShahdara_4G45900, ATShahdara_1G26560